One subsystem of filtered-Reactions.tbl (DriesClose/Validation-PaRMMoSaHN), a genome-scale metabolic model of an organism or community that the file does not name: 41 reactions and 7 genes.

1. 2,5-dioxopentanoate:NADP+ 5-oxidoreductase, EC 1.2.1.3, 1.1.1.70
   H2O + NADP + 2,5-Dioxopentanoate <-> 2 H+ + 2-Oxoglutarate + NADPH  (cytosol)
   Genes: OCPOBL_10960 or OCPOBL_13455

2. Ethanol:NAD+ oxidoreductase, EC 1.1.1.1
   NAD + Ethanol <-> H+ + NADH + Acetaldehyde  (cytosol)
   Genes: OCPOBL_06535 or OCPOBL_15640

3. Acetaldehyde:NAD+ oxidoreductase, EC 1.2.1.3, 1.1.1.70
   H2O + NAD + Acetaldehyde -> 2 H+ + NADH + Acetate  (cytosol)
   Genes: OCPOBL_10960 or OCPOBL_13455

4. 3-aminopropanal:NAD+ oxidoreductase, EC 1.2.1.3, 1.1.1.70
   2 H+ + NADH + beta-Alanine <-> H2O + NAD + 3-Aminopropanal  (cytosol)
   Genes: OCPOBL_10960 or OCPOBL_13455

5. Glycerol:NAD+ oxidoreductase, EC 1.1.1.1
   NAD + Glycerol <-> H+ + NADH + D-Glyceraldehyde  (cytosol)
   Genes: OCPOBL_06535 or OCPOBL_15640 or OCPOBL_23490

6. D-Glyceraldehyde:NAD+ oxidoreductase, EC 1.2.1.3, 1.1.1.70
   H2O + NAD + D-Glyceraldehyde -> 2 H+ + NADH + Glycerate  (cytosol)
   Genes: OCPOBL_10960 or OCPOBL_13455

7. 4-Aminobutyraldehyde:NAD+ oxidoreductase, EC 1.2.1.3, 1.1.1.70
   H2O + NADP + 4-Aminobutanal -> 2 H+ + NADPH + GABA  (cytosol)
   Genes: OCPOBL_10960 or OCPOBL_13455

8. Retinol:NAD+ oxidoreductase, EC 1.1.1.1
   NAD + Retinol <-> H+ + NADH + Retinal  (cytosol)
   Genes: OCPOBL_06535 or OCPOBL_15640

9. Propane-1,3-diol:NAD+ 1-oxidoreductase, EC 1.1.1.1
   H+ + NADH + Propanal <-> NAD + Optal  (cytosol)
   Genes: OCPOBL_06535 or OCPOBL_10960 or OCPOBL_14770 or OCPOBL_15640 or OCPOBL_18875

10. 4-aminobutanal:NAD+ 1-oxidoreductase, EC 1.2.1.3, 1.1.1.70
   H2O + NAD + 4-Aminobutanal -> 2 H+ + NADH + GABA  (cytosol)
   Genes: OCPOBL_10960 or OCPOBL_13455

11. Phenylethylalcohol:NAD+ oxidoreductase, EC 1.1.1.1
   NAD + 2-phenylethanol <-> H+ + NADH + alpha-Tolualdehyde  (cytosol)
   Genes: OCPOBL_06535 or OCPOBL_15640

12. Indole-3-acetaldehyde:NAD+ oxidoreductase, EC 1.2.1.3, 1.1.1.70
   H2O + NAD + Indoleacetaldehyde <-> 2 H+ + NADH + Indoleacetate  (cytosol)
   Genes: OCPOBL_10960 or OCPOBL_13455

13. 2-Propyn-1-al:NAD+ oxidoreductase, EC 1.2.1.3, 1.1.1.70
   H2O + NAD + 2-Propyn-1-al <-> 2 H+ + NADH + Propynoate  (cytosol)
   Genes: OCPOBL_10960 or OCPOBL_13455

14. D-Glucuronolactone:NAD+ oxidoreductase, EC 1.2.1.3, 1.1.1.70
   2 H2O + NAD + Glucurone -> 3 H+ + NADH + D-Glucarate  (cytosol)
   Genes: OCPOBL_10960 or OCPOBL_13455

15. 4-Trimethylammoniobutanal:NAD+ 1-oxidoreductase, EC 1.2.1.3, 1.1.1.70
   H2O + NAD + 4-Trimethylammoniobutanal <-> 2 H+ + NADH + gamma-butyrobetaine  (cytosol)
   Genes: OCPOBL_10960 or OCPOBL_13455

16. 3,4-Dihydroxyphenylacetaldehyde:NAD+ oxidoreductase, EC 1.2.1.3, 1.1.1.70
   H2O + NAD + Protocatechuatealdehyde <-> 2 H+ + NADH + Homoprotocatechuate  (cytosol)
   Genes: OCPOBL_10960 or OCPOBL_13455

17. (S)-Methylmalonate semialdehyde:NAD+ oxidoreductase, EC 1.2.1.3, 1.1.1.70
   H2O + NAD + 3-Oxo-2-methylpropanoate <-> 2 H+ + NADH + Methylmalonate  (cytosol)
   Genes: OCPOBL_10960 or OCPOBL_13455

18. Imidazole acetaldehyde:NAD+ oxidoreductase, EC 1.2.1.3, 1.1.1.70
   H2O + NAD + Imidazole acetaldehyde <-> 2 H+ + NADH + 4-Imidazoleacetate  (cytosol)
   Genes: OCPOBL_10960 or OCPOBL_13455

19. 4-Hydroxyphenylethanol:NAD+ oxidoreductase, EC 1.1.1.1
   NAD + Tyrosol <-> H+ + NADH + 4-Hydroxyphenylacetaldehyde  (cytosol)
   Genes: OCPOBL_06535 or OCPOBL_15640

20. rxn03282, EC 1.1.1.1
   NAD + 5beta-Cholestane-3alpha,7alpha,26-triol <-> H+ + NADH + 3alpha,7alpha-Dihydroxy-5beta-cholestan-26-al  (cytosol)
   Genes: OCPOBL_06535 or OCPOBL_15640

21. 3alpha,7alpha-Dihydroxy-5beta-cholestan-26-al:NAD+ oxidoreductase, EC 1.2.1.3, 1.1.1.70
   H2O + NAD + 3alpha,7alpha-Dihydroxy-5beta-cholestan-26-al <-> 2 H+ + NADH + 3alpha,7alpha-Dihydroxy-5beta-cholestanate  (cytosol)
   Genes: OCPOBL_10960 or OCPOBL_13455

22. 3,4-Dihydroxyphenylethyleneglycol:NAD+ oxidoreductase, EC 1.1.1.1
   NAD + 3,4-Dihydroxyphenylethyleneglycol <-> H+ + NADH + 3,4-Dihydroxymandelaldehyde  (cytosol)
   Genes: OCPOBL_06535 or OCPOBL_15640

23. 3,4-Dihydroxymandelaldehyde:NAD+ oxidoreductase, EC 1.2.1.3, 1.1.1.70
   H2O + NAD + 3,4-Dihydroxymandelaldehyde <-> 2 H+ + NADH + Dihydroxymandelic acid  (cytosol)
   Genes: OCPOBL_10960 or OCPOBL_13455

24. 3-Methoxy-4-hydroxyphenylglycolaldehyde:NAD+ oxidoreductase, EC 1.2.1.3, 1.1.1.70
   H2O + NAD + 3-Methoxy-4-hydroxyphenylglycolaldehyde <-> 2 H+ + NADH + Vanillylmandelic acid  (cytosol)
   Genes: OCPOBL_10960 or OCPOBL_13455

25. 5-Hydroxyindoleacetaldehyde:NAD+ oxidoreductase, EC 1.2.1.3, 1.1.1.70
   H2O + NAD + 5-Hydroxyindoleacetaldehyde <-> 2 H+ + NADH + 5-Hydroxyindoleacetate  (cytosol)
   Genes: OCPOBL_10960 or OCPOBL_13455

26. N4-Acetylaminobutanal:NAD+ oxidoreductase, EC 1.2.1.3, 1.1.1.70
   H2O + NAD + N4-Acetylaminobutanal <-> 2 H+ + NADH + 4-Acetamidobutanoate  (cytosol)
   Genes: OCPOBL_10960 or OCPOBL_13455

27. Chloroacetaldehyde:NAD+ oxidoreductase, EC 1.2.1.3, 1.1.1.70
   H2O + NAD + 2-Chloroethanal <-> 2 H+ + NADH + Chloroacetic acid  (cytosol)
   Genes: OCPOBL_10960 or OCPOBL_13455

28. 3-Methylbutanol:NAD(P) oxidoreductase, EC 1.1.1.1
   NAD + Isoamyl alcohol <-> H+ + NADH + 3-Methylbutanal  (cytosol)
   Genes: OCPOBL_06535 or OCPOBL_15640

29. Aldehyde:NAD+ oxidoreductase, EC 1.2.1.3, 1.1.1.70
   H2O + NAD + Perillaldehyde <-> 2 H+ + NADH + Perillic acid  (cytosol)
   Genes: OCPOBL_10960 or OCPOBL_13455

30. 1-hydroxymethylnaphthalene:NAD+ oxidoreductase, EC 1.1.1.1
   NAD + 1-Naphthalenemethanol <-> H+ + NADH + 1-Naphthaldehyde  (cytosol)
   Genes: OCPOBL_06535 or OCPOBL_15640

31. (2-naphthyl)methanol:NAD+ oxidoreductase, EC 1.1.1.1
   NAD + (2-Naphthyl)methanol <-> H+ + NADH + 2-Naphthaldehyde  (cytosol)
   Genes: OCPOBL_06535 or OCPOBL_15640

32. Trichloroethanol:NAD+ oxidoreductase, EC 1.1.1.1
   H+ + NADH + Chloral hydrate -> H2O + NAD + Trichloroethanol  (cytosol)
   Genes: OCPOBL_06535 or OCPOBL_15640

33. 1-octanal dehydrogenase (NAD+), EC 1.2.1.3, 1.1.1.70
   H2O + NAD + octanal <-> 2 H+ + NADH + octanoate  (cytosol)
   Genes: OCPOBL_10960 or OCPOBL_13455

34. fatty aldehyde dehydrogenase, EC 1.2.1.3, 1.1.1.70
   H2O + NAD + 1-Octanal <-> 2 H+ + NADH + octanoate  (cytosol)
   Genes: OCPOBL_10960 or OCPOBL_13455

35. alcophosphamide:NAD+ oxidoreductase, EC 1.1.1.1
   H+ + NADH + Aldophosphamide <-> NAD + Alcophosphamide  (cytosol)
   Genes: OCPOBL_06535 or OCPOBL_15640

36. 2-phenyl-1,3-propanediol monocarbamate:NAD+ oxidoreductase, EC 1.1.1.1
   NAD + 2-Phenyl-1,3-propanediol monocarbamate <-> H+ + NADH + 3-Carbamoyl-2-phenylpropionaldehyde  (cytosol)
   Genes: OCPOBL_06535 or OCPOBL_15640

37. 4-hydroxy-5-phenyltetrahydro-1,3-oxazin-2-one:NAD+ oxidoreductase, EC 1.1.1.1
   NAD + 4-Hydroxy-5-phenyltetrahydro-1,3-oxazin-2-one <-> H+ + NADH + 5-Phenyl-1,3-oxazinane-2,4-dione  (cytosol)
   Genes: OCPOBL_06535 or OCPOBL_15640

38. trans-3-Chloro-2-propene-1-ol:NAD+ oxidoreductase, EC 1.1.1.1
   NAD + trans-3-Chloro-2-propene-1-ol <-> H+ + NADH + 3-Chloroallyl aldehyde  (cytosol)
   Genes: OCPOBL_06535 or OCPOBL_15640

39. cis-3-Chloro-2-propene-1-ol:NAD+ oxidoreductase, EC 1.1.1.1
   NAD + cis-3-Chloro-2-propene-1-ol <-> H+ + NADH + cis-3-Chloroallyl aldehyde  (cytosol)
   Genes: OCPOBL_06535 or OCPOBL_15640

40. 3-Butyn-1-al:NAD+ oxidoreductase, EC 1.2.1.3, 1.1.1.70
   H2O + NAD + 3-Butyn-1-al <-> 2 H+ + NADH + 3-Butynoate  (cytosol)
   Genes: OCPOBL_10960 or OCPOBL_13455

41. ALDEHYDE DEHYDROGENASE, EC 1.2.1.3, 1.1.1.70
   H2O + NAD + 2-Oxopropanal -> Pyruvate + 2 H+ + NADH  (cytosol)
   Genes: OCPOBL_10960 or OCPOBL_13455

Genes: OCPOBL_10960, OCPOBL_13455, OCPOBL_06535, OCPOBL_15640, OCPOBL_23490, OCPOBL_14770, OCPOBL_18875

Subsystem: ethanol degradation II